One subsystem of ecModel (SysBioChalmers/EnzymeConstrained_humanModels), a genome-scale metabolic model of Homo sapiens: 959 reactions and 56 genes (part 3 of 6).

- (2E)-octadecenoyl-CoA + 5 CoA + 4 FAD + 5 H2O + 5 NAD+ -> pmet_FAOXC1811601m in the mitochondria. Beta Oxidation Fatty Acid (arm), encoded by ACADM or ACADS.
- 1.4468e-05 prot_P11310 [extracellular] + pmet_FAOXC1811601m [mitochondria] -> 5 acetyl-CoA [mitochondria] + 4 FADH2 [mitochondria] + 5 H+ [mitochondria] + 5 NADH [mitochondria] + octanoyl-CoA [mitochondria]. Beta Oxidation Fatty Acid (No1), encoded by ACADM.
- 6.825e-06 prot_P16219 [extracellular] + pmet_FAOXC1811601m [mitochondria] -> 5 acetyl-CoA [mitochondria] + 4 FADH2 [mitochondria] + 5 H+ [mitochondria] + 5 NADH [mitochondria] + octanoyl-CoA [mitochondria]. Beta Oxidation Fatty Acid (No2), encoded by ACADS.
- L-carnitine [mitochondria] + linolenoyl-CoA [mitochondria] + 0.0057438 prot_P23786 [extracellular] -> CoA [mitochondria] + Alpha-Linolenyl Carnitine [mitochondria]. Carnitine Transferase (reversible) (No1), encoded by CPT2.
- CoA [mitochondria] + Alpha-Linolenyl Carnitine [mitochondria] + 0.0057438 prot_P23786 [extracellular] -> L-carnitine [mitochondria] + linolenoyl-CoA [mitochondria]. Carnitine Transferase (No1), encoded by CPT2.
- L-carnitine [mitochondria] + R Total 2 Coenzyme A [mitochondria] + 0.0057438 prot_P23786 [extracellular] -> CoA [mitochondria] + R Total 2 Carnitine [mitochondria]. R Group Transport into the Mitochondria (reversible) (No1), encoded by CPT2.
- CoA [mitochondria] + R Total 2 Carnitine [mitochondria] + 0.0057438 prot_P23786 [extracellular] -> L-carnitine [mitochondria] + R Total 2 Coenzyme A [mitochondria]. R Group Transport into the Mitochondria (No1), encoded by CPT2.
- L-carnitine [mitochondria] + R Total 3 Coenzyme A [mitochondria] + 0.0057438 prot_P23786 [extracellular] -> CoA [mitochondria] + R Total 3 Carnitine [mitochondria]. R Group Transport into the Mitochondria (reversible) (No1), encoded by CPT2.
- CoA [mitochondria] + R Total 3 Carnitine [mitochondria] + 0.0057438 prot_P23786 [extracellular] -> L-carnitine [mitochondria] + R Total 3 Coenzyme A [mitochondria]. R Group Transport into the Mitochondria (No1), encoded by CPT2.
- L-carnitine [mitochondria] + R Total Coenzyme A [mitochondria] + 0.0057438 prot_P23786 [extracellular] -> CoA [mitochondria] + R Total Carnitine [mitochondria]. R Group Transport into the Mitochondria (reversible) (No1), encoded by CPT2.
- CoA [mitochondria] + R Total Carnitine [mitochondria] + 0.0057438 prot_P23786 [extracellular] -> L-carnitine [mitochondria] + R Total Coenzyme A [mitochondria]. R Group Transport into the Mitochondria (No1), encoded by CPT2.
- L-carnitine [mitochondria] + (9Z,12Z,15Z,18Z,21Z)-tetracosapentaenoyl-CoA [mitochondria] + 0.0057438 prot_P23786 [extracellular] -> CoA [mitochondria] + (9Z,12Z,15Z,18Z,21Z)-tetracosapentaenoylcarnitine [mitochondria]. Carnitine Transferase (reversible) (No1), encoded by CPT2.
- (9Z,12Z,15Z,18Z,21Z)-tetracosapentaenoylcarnitine [mitochondria] -> (9Z,12Z,15Z,18Z,21Z)-tetracosapentaenoylcarnitine [cytosol]. Transport into the Mitochondria (Carnitine) (reversible), encoded by SLC25A20.
- (9Z,12Z,15Z,18Z,21Z)-tetracosapentaenoylcarnitine [cytosol] -> (9Z,12Z,15Z,18Z,21Z)-tetracosapentaenoylcarnitine [mitochondria]. Transport into the Mitochondria (Carnitine), encoded by SLC25A20.
- CoA [mitochondria] + (9Z,12Z,15Z,18Z,21Z)-tetracosapentaenoylcarnitine [mitochondria] + 0.0057438 prot_P23786 [extracellular] -> L-carnitine [mitochondria] + (9Z,12Z,15Z,18Z,21Z)-tetracosapentaenoyl-CoA [mitochondria]. Carnitine Transferase (No1), encoded by CPT2.
- L-carnitine [mitochondria] + (6Z,9Z,12Z,15Z,18Z)-tetracosapentaenoyl-CoA [mitochondria] + 0.0057438 prot_P23786 [extracellular] -> CoA [mitochondria] + (6Z,9Z,12Z,15Z,18Z)-tetracosapentaenoylcarnitine [mitochondria]. Carnitine Transferase (reversible) (No1), encoded by CPT2.
- (6Z,9Z,12Z,15Z,18Z)-tetracosapentaenoylcarnitine [mitochondria] -> (6Z,9Z,12Z,15Z,18Z)-tetracosapentaenoylcarnitine [cytosol]. Transport into the Mitochondria (Carnitine) (reversible) (EC 3.6.1.15), encoded by SLC25A20.
- (6Z,9Z,12Z,15Z,18Z)-tetracosapentaenoylcarnitine [cytosol] -> (6Z,9Z,12Z,15Z,18Z)-tetracosapentaenoylcarnitine [mitochondria]. Transport into the Mitochondria (Carnitine) (EC 3.6.1.15), encoded by SLC25A20.
- CoA [mitochondria] + (6Z,9Z,12Z,15Z,18Z)-tetracosapentaenoylcarnitine [mitochondria] + 0.0057438 prot_P23786 [extracellular] -> L-carnitine [mitochondria] + (6Z,9Z,12Z,15Z,18Z)-tetracosapentaenoyl-CoA [mitochondria]. Carnitine Transferase (No1), encoded by CPT2.
- L-carnitine [mitochondria] + (9Z,12Z,15Z,18Z)-tetracosatetraenoyl-CoA [mitochondria] + 0.0057438 prot_P23786 [extracellular] -> CoA [mitochondria] + (9Z,12Z,15Z,18Z)-tetracosatetraenoylcarnitine [mitochondria]. Carnitine Transferase (reversible) (No1), encoded by CPT2.
- (9Z,12Z,15Z,18Z)-tetracosatetraenoylcarnitine [mitochondria] -> (9Z,12Z,15Z,18Z)-tetracosatetraenoylcarnitine [cytosol]. Transport into the Mitochondria (Carnitine) (reversible), encoded by SLC25A20.
- (9Z,12Z,15Z,18Z)-tetracosatetraenoylcarnitine [cytosol] -> (9Z,12Z,15Z,18Z)-tetracosatetraenoylcarnitine [mitochondria]. Transport into the Mitochondria (Carnitine), encoded by SLC25A20.
- CoA [mitochondria] + (9Z,12Z,15Z,18Z)-tetracosatetraenoylcarnitine [mitochondria] + 0.0057438 prot_P23786 [extracellular] -> L-carnitine [mitochondria] + (9Z,12Z,15Z,18Z)-tetracosatetraenoyl-CoA [mitochondria]. Carnitine Transferase (No1), encoded by CPT2.
- L-carnitine [mitochondria] + 11-Octadecenoyl Coenzyme A [mitochondria] + 0.0057438 prot_P23786 [extracellular] -> CoA [mitochondria] + 11-Octadecenoyl Carnitine [mitochondria]. Transport of 11-Octadecenoyl Carnitine into the Mitochondrial Matrix (reversible) (No1), encoded by CPT2.
- 5 CoA + 2 FAD + 5 H2O + linolenoyl-CoA + 5 NAD+ -> pmet_FAOXC183803m in the mitochondria. Beta Oxidation of Fatty Acid (arm), encoded by ACADM or ACADS.
- 1.4468e-05 prot_P11310 [extracellular] + pmet_FAOXC183803m [mitochondria] -> 5 acetyl-CoA [mitochondria] + 2 FADH2 [mitochondria] + 5 H+ [mitochondria] + 5 NADH [mitochondria] + octanoyl-CoA [mitochondria]. Beta Oxidation of Fatty Acid (No1), encoded by ACADM.
- 6.825e-06 prot_P16219 [extracellular] + pmet_FAOXC183803m [mitochondria] -> 5 acetyl-CoA [mitochondria] + 2 FADH2 [mitochondria] + 5 H+ [mitochondria] + 5 NADH [mitochondria] + octanoyl-CoA [mitochondria]. Beta Oxidation of Fatty Acid (No2), encoded by ACADS.
- CoA [mitochondria] + FAD [mitochondria] + H2O [mitochondria] + linolenoyl-CoA [mitochondria] + NAD+ [mitochondria] + 6.825e-06 prot_P49748 [extracellular] + 6.825e-06 prot_P40939 [extracellular] + 6.825e-06 prot_P55084 [extracellular] -> acetyl-CoA [mitochondria] + FADH2 [mitochondria] + H+ [mitochondria] + NADH [mitochondria] + 7,10,13-Hexadecatrienoyl Coenzyme A [mitochondria]. Fatty Acid Beta Oxidation (C18:3->C16:3), Mitochondrial (No1), encoded by ACADVL and HADHA and HADHB.
- CoA [mitochondria] + FAD [mitochondria] + H2O [mitochondria] + NAD+ [mitochondria] + 7,10,13-Hexadecatrienoyl Coenzyme A [mitochondria] + 6.825e-06 prot_P49748 [extracellular] + 6.825e-06 prot_P40939 [extracellular] + 6.825e-06 prot_P55084 [extracellular] -> acetyl-CoA [mitochondria] + FADH2 [mitochondria] + H+ [mitochondria] + NADH [mitochondria] + 5,8,11-Tetradecatrienoyl Coenzyme A [mitochondria]. Fatty Acid Beta Oxidation (C16:3->C14:3), Mitochondrial (No1), encoded by ACADVL and HADHA and HADHB.
- CoA [mitochondria] + FAD [mitochondria] + H2O [mitochondria] + NAD+ [mitochondria] + 5,8,11-Tetradecatrienoyl Coenzyme A [mitochondria] + 6.825e-06 prot_P49748 [extracellular] + 6.825e-06 prot_P40939 [extracellular] + 6.825e-06 prot_P55084 [extracellular] -> acetyl-CoA [mitochondria] + FADH2 [mitochondria] + H+ [mitochondria] + NADH [mitochondria] + 3,6,9-Dodecatrienoyl Coenzyme A [mitochondria]. Fatty Acid Beta Oxidation (C14:3->C12:3), Mitochondrial (No1), encoded by ACADVL and HADHA and HADHB.
- 3,6,9-Dodecatrienoyl Coenzyme A [mitochondria] + 1.0175e-05 prot_P42126 [extracellular] -> 2,6,9-Dodecatrienoyl Coenzyme A [mitochondria]. Isomerization (C12:3), Mitochondrial (No1), encoded by ECI1.
- CoA [mitochondria] + H2O [mitochondria] + NAD+ [mitochondria] + 2,6,9-Dodecatrienoyl Coenzyme A [mitochondria] + 1.5288e-07 prot_P30084 [extracellular] + 1.5288e-07 prot_Q16836 [extracellular] + 1.5288e-07 prot_P42765 [extracellular] -> acetyl-CoA [mitochondria] + H+ [mitochondria] + NADH [mitochondria] + 4,7-Decadienoyl Coenzyme A [mitochondria]. Fatty Acid Beta Oxidation (C12:3->C10:2), Mitochondrial (No1), encoded by ECHS1 and HADH and ACAA2.
- FAD [mitochondria] + 4,7-Decadienoyl Coenzyme A [mitochondria] + 1.4468e-05 prot_P11310 [extracellular] -> FADH2 [mitochondria] + 2,4,7-Decatrienoyl Coenzyme A [mitochondria]. Fatty Acid Beta Oxidation (C10:2->C10:3), Mitochondrial (No1), encoded by ACADM.
- H+ [mitochondria] + NADPH [mitochondria] + 2,4,7-Decatrienoyl Coenzyme A [mitochondria] + 2.924e-05 prot_Q16698 [extracellular] -> NADP+ [mitochondria] + 3,7-Decadienoyl Coenzyme A [mitochondria]. Fatty Acid Beta Oxidation (C10:3->C10:2), Mitochondrial (No1), encoded by DECR1.
- 3,7-Decadienoyl Coenzyme A [mitochondria] + 1.0175e-05 prot_P42126 [extracellular] -> 2,7-Decadienoyl Coenzyme A [mitochondria]. Isomerization (C10:2), Mitochondrial (No1), encoded by ECI1.
- CoA [mitochondria] + H2O [mitochondria] + NAD+ [mitochondria] + 2,7-Decadienoyl Coenzyme A [mitochondria] + 1.5288e-07 prot_P30084 [extracellular] + 1.5288e-07 prot_Q16836 [extracellular] + 1.5288e-07 prot_P42765 [extracellular] -> acetyl-CoA [mitochondria] + H+ [mitochondria] + NADH [mitochondria] + 5-Octenoyl Coenzyme A [mitochondria]. Fatty Acid Beta Oxidation (C10:2->C8:1), Mitochondrial (No1), encoded by ECHS1 and HADH and ACAA2.
- CoA [mitochondria] + FAD [mitochondria] + H2O [mitochondria] + NAD+ [mitochondria] + 5-Octenoyl Coenzyme A [mitochondria] + 1.5288e-07 prot_P11310 [extracellular] + 1.5288e-07 prot_P30084 [extracellular] + 1.5288e-07 prot_Q16836 [extracellular] + 1.5288e-07 prot_P42765 [extracellular] -> acetyl-CoA [mitochondria] + FADH2 [mitochondria] + H+ [mitochondria] + NADH [mitochondria] + 3-Hexenoyl Coenzyme A [mitochondria]. Fatty Acid Beta Oxidation (C8:1->C6:1), Mitochondrial (No1), encoded by ACADM and ECHS1 and HADH and ACAA2.
- 3-Hexenoyl Coenzyme A [mitochondria] + 1.0175e-05 prot_P42126 [extracellular] -> (2E)-hexenoyl-CoA [mitochondria]. Isomerization (C6:1), Mitochondrial (No1), encoded by ECI1.
- H2O + 7,10,13-Hexadecatrienoyl Coenzyme A -> pmet_HEXDTRm in the mitochondria. Hydrolysis of 7, 10, 13-Hexadecatrienoylcoa to 7, 10, 13-Hexadecatrienoic Acid (arm), encoded by ACOT7 or ACOT8 or ACOT13 or ACOT2.
- 8.4175e-07 prot_O00154 [extracellular] + pmet_HEXDTRm [mitochondria] -> CoA [mitochondria] + H+ [mitochondria] + (Z,Z,Z)-7,10,13-Hexadecatrienoic Acid [mitochondria]. Hydrolysis of 7, 10, 13-Hexadecatrienoylcoa to 7, 10, 13-Hexadecatrienoic Acid (No1), encoded by ACOT7.
- 1.5964e-07 prot_O14734 [extracellular] + pmet_HEXDTRm [mitochondria] -> CoA [mitochondria] + H+ [mitochondria] + (Z,Z,Z)-7,10,13-Hexadecatrienoic Acid [mitochondria]. Hydrolysis of 7, 10, 13-Hexadecatrienoylcoa to 7, 10, 13-Hexadecatrienoic Acid (No2), encoded by ACOT8.
- 1.5964e-07 prot_Q9NPJ3 [extracellular] + pmet_HEXDTRm [mitochondria] -> CoA [mitochondria] + H+ [mitochondria] + (Z,Z,Z)-7,10,13-Hexadecatrienoic Acid [mitochondria]. Hydrolysis of 7, 10, 13-Hexadecatrienoylcoa to 7, 10, 13-Hexadecatrienoic Acid (No3), encoded by ACOT13.
- 8.4175e-07 prot_P49753 [extracellular] + pmet_HEXDTRm [mitochondria] -> CoA [mitochondria] + H+ [mitochondria] + (Z,Z,Z)-7,10,13-Hexadecatrienoic Acid [mitochondria]. Hydrolysis of 7, 10, 13-Hexadecatrienoylcoa to 7, 10, 13-Hexadecatrienoic Acid (No4), encoded by ACOT2.
- 5 CoA + 4 FAD + 5 H2O + 5 NAD+ + oleoyl-CoA -> pmet_FAOXC1811603m in the mitochondria. Beta Oxidation Fatty Acid (arm), encoded by ACADM or ACADS.
- 1.4468e-05 prot_P11310 [extracellular] + pmet_FAOXC1811603m [mitochondria] -> 5 acetyl-CoA [mitochondria] + 4 FADH2 [mitochondria] + 5 H+ [mitochondria] + 5 NADH [mitochondria] + octanoyl-CoA [mitochondria]. Beta Oxidation Fatty Acid (No1), encoded by ACADM.
- 6.825e-06 prot_P16219 [extracellular] + pmet_FAOXC1811603m [mitochondria] -> 5 acetyl-CoA [mitochondria] + 4 FADH2 [mitochondria] + 5 H+ [mitochondria] + 5 NADH [mitochondria] + octanoyl-CoA [mitochondria]. Beta Oxidation Fatty Acid (No2), encoded by ACADS.
- 0.0016244 prot_Q9BV79 [extracellular] + pmet_r0652_REV [mitochondria] -> myristoyl-CoA [mitochondria] + NADP+ [mitochondria]. Trans-Tetradec-2-Enoyl Coenzyme A Reductase (reversible) (No2), encoded by MECR.
- 2.9301e-06 prot_Q9BV79 [extracellular] + pmet_r0652 [mitochondria] -> (2E)-tetradecenoyl-CoA [mitochondria] + H+ [mitochondria] + NADPH [mitochondria]. Trans-Tetradec-2-Enoyl Coenzyme A Reductase (No2), encoded by MECR.
- FAD [mitochondria] + H2O [mitochondria] + palmitoyl-CoA [mitochondria] + 2.3837e-06 prot_P49748 [extracellular] + 2.3837e-06 prot_P40939 [extracellular] -> FADH2 [mitochondria] + 3-Hydroxyhexadecanoyl Coenzyme A [mitochondria]. Fatty Acid Beta Oxidation (C16->C16Oh), Mitochondrial (No1), encoded by ACADVL and HADHA.
- 0.0016244 prot_Q9BV79 [extracellular] + pmet_r0309_REV [mitochondria] -> NADP+ [mitochondria] + palmitoyl-CoA [mitochondria]. Trans-Hexadec-2-Enoyl Coenzyme A Reductase (reversible) (No2), encoded by MECR.
- 5 CoA + 4 FAD + 5 H2O + 5 NAD+ + 11-Octadecenoyl Coenzyme A -> pmet_FAOXC1811602m in the mitochondria. Beta Oxidation Fatty Acid (arm), encoded by ACADM or ACADS.
- 1.4468e-05 prot_P11310 [extracellular] + pmet_FAOXC1811602m [mitochondria] -> 5 acetyl-CoA [mitochondria] + 4 FADH2 [mitochondria] + 5 H+ [mitochondria] + 5 NADH [mitochondria] + octanoyl-CoA [mitochondria]. Beta Oxidation Fatty Acid (No1), encoded by ACADM.
- 6.825e-06 prot_P16219 [extracellular] + pmet_FAOXC1811602m [mitochondria] -> 5 acetyl-CoA [mitochondria] + 4 FADH2 [mitochondria] + 5 H+ [mitochondria] + 5 NADH [mitochondria] + octanoyl-CoA [mitochondria]. Beta Oxidation Fatty Acid (No2), encoded by ACADS.
- CoA [mitochondria] + FAD [mitochondria] + H2O [mitochondria] + NAD+ [mitochondria] + 11-Octadecenoyl Coenzyme A [mitochondria] + 6.825e-06 prot_P49748 [extracellular] + 6.825e-06 prot_P40939 [extracellular] + 6.825e-06 prot_P55084 [extracellular] -> acetyl-CoA [mitochondria] + FADH2 [mitochondria] + H+ [mitochondria] + NADH [mitochondria] + palmitoleoyl-CoA [mitochondria]. Fatty Acid Beta Oxidation (C18:1->C16:1), Mitochondrial (No1), encoded by ACADVL and HADHA and HADHB.
- 4 CoA + 3 FAD + 4 H2O + 4 NAD+ + palmitoleoyl-CoA -> pmet_FAOXC16180m in the mitochondria. Beta Oxidation Fatty Acid (arm), encoded by ACADM or ACADS.
- 1.4468e-05 prot_P11310 [extracellular] + pmet_FAOXC16180m [mitochondria] -> 4 acetyl-CoA [mitochondria] + 3 FADH2 [mitochondria] + 4 H+ [mitochondria] + 4 NADH [mitochondria] + octanoyl-CoA [mitochondria]. Beta Oxidation Fatty Acid (No1), encoded by ACADM.
- 6.825e-06 prot_P16219 [extracellular] + pmet_FAOXC16180m [mitochondria] -> 4 acetyl-CoA [mitochondria] + 3 FADH2 [mitochondria] + 4 H+ [mitochondria] + 4 NADH [mitochondria] + octanoyl-CoA [mitochondria]. Beta Oxidation Fatty Acid (No2), encoded by ACADS.
- CoA [mitochondria] + FAD [mitochondria] + H2O [mitochondria] + NAD+ [mitochondria] + palmitoleoyl-CoA [mitochondria] + 6.825e-06 prot_P49748 [extracellular] + 6.825e-06 prot_P40939 [extracellular] + 6.825e-06 prot_P55084 [extracellular] -> acetyl-CoA [mitochondria] + FADH2 [mitochondria] + H+ [mitochondria] + NADH [mitochondria] + 7-Tetradecenoyl Coenzyme A [mitochondria]. Fatty Acid Beta Oxidation (C16:1->C14:1), Mitochondrial (No1), encoded by ACADVL and HADHA and HADHB.
- CoA [mitochondria] + FAD [mitochondria] + H2O [mitochondria] + NAD+ [mitochondria] + 7-Tetradecenoyl Coenzyme A [mitochondria] + 6.825e-06 prot_P49748 [extracellular] + 6.825e-06 prot_P40939 [extracellular] + 6.825e-06 prot_P55084 [extracellular] -> acetyl-CoA [mitochondria] + FADH2 [mitochondria] + H+ [mitochondria] + NADH [mitochondria] + 5-Dodecenoyl Coenzyme A [mitochondria]. Fatty Acid Beta Oxidation (C14:1->C12:1), Mitochondrial (No1), encoded by ACADVL and HADHA and HADHB.
- CoA [mitochondria] + FAD [mitochondria] + H2O [mitochondria] + NAD+ [mitochondria] + 5-Dodecenoyl Coenzyme A [mitochondria] + 1.5288e-07 prot_P11310 [extracellular] + 1.5288e-07 prot_P30084 [extracellular] + 1.5288e-07 prot_Q16836 [extracellular] + 1.5288e-07 prot_P42765 [extracellular] -> acetyl-CoA [mitochondria] + FADH2 [mitochondria] + H+ [mitochondria] + NADH [mitochondria] + trans-3-decenoyl-CoA [mitochondria]. Fatty Acid Beta Oxidation (C12:1->C10:1), Mitochondrial (No1), encoded by ACADM and ECHS1 and HADH and ACAA2.
- FAD [mitochondria] + H2O [mitochondria] + 7-Tetradecenoyl Coenzyme A [mitochondria] + 2.3837e-06 prot_P49748 [extracellular] + 2.3837e-06 prot_P40939 [extracellular] -> FADH2 [mitochondria] + 3-Hydroxy Tetradecenoyl-7 Coenzyme A [mitochondria]. Fatty Acid Beta Oxidation (C14:1->C14:1Oh), Mitochondrial (No1), encoded by ACADVL and HADHA.
- FAD [mitochondria] + H2O [mitochondria] + palmitoleoyl-CoA [mitochondria] + 2.3837e-06 prot_P49748 [extracellular] + 2.3837e-06 prot_P40939 [extracellular] -> FADH2 [mitochondria] + 3-Hydroxyhexadecenoyl Coenzyme A [mitochondria]. Production of 3-Hydroxyhexadecenoylcoa (No1), encoded by ACADVL and HADHA.
- 0.0057438 prot_Q92523 [extracellular] + pmet_OCD11COACPT1 [cytosol] -> CoA [cytosol] + 11-Octadecenoyl Carnitine [cytosol]. Transport of 11-Octadecenoyl Carnitine into the Mitochondrial Matrix (No2), encoded by CPT1B.
- 0.0057438 prot_Q92523 [extracellular] + pmet_FAOXC5OHc_REV [cytosol] -> L-carnitine [cytosol] + 3-Hydroxyisovaleryl Coenzyme A [cytosol]. (3-Hydroxyisovalerylcoa->3-Hydroxyisovalerylcarnitine) (reversible) (No2), encoded by CPT1B.
- 0.0057438 prot_Q92523 [extracellular] + pmet_FAOXC5OHc [cytosol] -> CoA [cytosol] + 3-Hydroxy-Isovaleryl Carnitine [cytosol]. (3-Hydroxyisovalerylcoa->3-Hydroxyisovalerylcarnitine) (No2), encoded by CPT1B.
- 0.0057438 prot_Q92523 [extracellular] + pmet_FAOXC5C5DCc_REV [cytosol] -> H+ [cytosol] + L-carnitine [cytosol] + glutaryl-CoA [cytosol]. Production of Glutaryl Carnitine (reversible) (No2), encoded by CPT1B.
- 0.0057438 prot_Q92523 [extracellular] + pmet_FAOXC5C5DCc [cytosol] -> CoA [cytosol] + Glutaryl Carnitine [cytosol]. Production of Glutaryl Carnitine (No2), encoded by CPT1B.
- 0.0057438 prot_Q92523 [extracellular] + pmet_FAOXC4C4DCc_REV [cytosol] -> L-carnitine [cytosol] + succinyl-CoA [cytosol]. Succ->C4Dcc (reversible) (No2), encoded by CPT1B.
- 0.0057438 prot_Q92523 [extracellular] + pmet_FAOXC4C4DCc [cytosol] -> CoA [cytosol] + Succinyl Carnitine [cytosol]. Succ->C4Dcc (No2), encoded by CPT1B.
- (7Z,10Z,13Z,16Z)-docosatetraenoyl-CoA [cytosol] + malonyl-CoA [cytosol] + 0.00010288 prot_Q9H5J4 [extracellular] -> 3-oxo-tetracosa-9,12,15,18,21-all-cis-pentaenoyl-CoA [cytosol] + CO2 [cytosol] + CoA [cytosol] + H+ [cytosol]. RE3148C (No1), encoded by ELOVL6.
- 0.0057438 prot_Q92523 [extracellular] + pmet_FAOXC3DC_REV [cytosol] -> L-carnitine [cytosol] + malonyl-CoA [cytosol]. Malonylcoa->Malonylcarnitine (reversible) (No2), encoded by CPT1B.
- 0.0057438 prot_Q92523 [extracellular] + pmet_FAOXC3DC [cytosol] -> CoA [cytosol] + Malonyl Carnitine [cytosol]. Malonylcoa->Malonylcarnitine (No2), encoded by CPT1B.
- 0.0057438 prot_Q92523 [extracellular] + pmet_FAOXC12DCc_REV [cytosol] -> L-carnitine [cytosol] + Dodecanedioyl Coenzyme A [cytosol]. Formation of Dodecanedioyl Carnitine (reversible) (No2), encoded by CPT1B.
- 0.0057438 prot_Q92523 [extracellular] + pmet_FAOXC12DCc [cytosol] -> CoA [cytosol] + Dodecanedioyl Carnitine [cytosol]. Formation of Dodecanedioyl Carnitine (No2), encoded by CPT1B.
- 0.0057438 prot_Q92523 [extracellular] + pmet_C6DCc_REV [cytosol] -> L-carnitine [cytosol] + Adipoyl Coenzyme A [cytosol]. Production of Adipoylcarnitine (reversible) (No2), encoded by CPT1B.
- 0.0057438 prot_Q92523 [extracellular] + pmet_C6DCc [cytosol] -> CoA [cytosol] + Adipoyl Carnitine [cytosol]. Production of Adipoylcarnitine (No2), encoded by CPT1B.
- 0.0057438 prot_Q92523 [extracellular] + pmet_C60CPT1_REV [cytosol] -> hexanoyl-CoA [cytosol] + L-carnitine [cytosol]. Production of Hexanoylcarnitine (reversible) (No2), encoded by CPT1B.
- 0.0057438 prot_Q92523 [extracellular] + pmet_C60CPT1 [cytosol] -> CoA [cytosol] + Hexanoyl Carnitine [cytosol]. Production of Hexanoylcarnitine (No2), encoded by CPT1B.
- tiglyl-CoA [cytosol] -> tiglyl-CoA [mitochondria]. Transport of 2-Methylcrotonoyl Coenzyme A into Cytosol (reversible), encoded by DBI.
- tiglyl-CoA [mitochondria] -> tiglyl-CoA [cytosol]. Transport of 2-Methylcrotonoyl Coenzyme A into Cytosol, encoded by DBI.
- 0.0057438 prot_Q92523 [extracellular] + pmet_C51CPT1_REV [cytosol] -> L-carnitine [cytosol] + tiglyl-CoA [cytosol]. Production of Tiglylcarnitine (reversible) (No2), encoded by CPT1B.
- 0.0057438 prot_Q92523 [extracellular] + pmet_C51CPT1 [cytosol] -> CoA [cytosol] + Tiglyl Carnitine [cytosol]. Production of Tiglylcarnitine (No2), encoded by CPT1B.
- 0.0057438 prot_Q92523 [extracellular] + pmet_C4OHc_REV [cytosol] -> L-carnitine [cytosol] + (R)-3-hydroxybutanoyl-CoA [cytosol]. Production of 3-Hydroxybytyryl Carnitinec (reversible) (No2), encoded by CPT1B.
- 0.0057438 prot_Q92523 [extracellular] + pmet_C4OHc [cytosol] -> CoA [cytosol] + 3-Hydroxy Butyryl Carnitine [cytosol]. Production of 3-Hydroxybytyryl Carnitinec (No2), encoded by CPT1B.
- 0.0057438 prot_Q92523 [extracellular] + pmet_C18OHc_REV [cytosol] -> L-carnitine [cytosol] + (S)-3-Hydroxyoctadecanoyl Coenzyme A [cytosol]. Production of 3-Hydroxyoctadecanoylcarnitine (reversible) (No2), encoded by CPT1B.
- 0.0057438 prot_Q92523 [extracellular] + pmet_C18OHc [cytosol] -> CoA [cytosol] + 3-Hydroxyoctadecanoyl Carnitine [cytosol]. Production of 3-Hydroxyoctadecanoylcarnitine (No2), encoded by CPT1B.
- 0.0057438 prot_Q92523 [extracellular] + pmet_C182OHc_REV [cytosol] -> L-carnitine [cytosol] + 3-Hydroxyoctadecadienoyl Coenzyme A [cytosol]. Production of 3-Hydroxyoctadecadienoylcarnitine (reversible) (No2), encoded by CPT1B.
- 0.0057438 prot_Q92523 [extracellular] + pmet_C182OHc [cytosol] -> CoA [cytosol] + 3-Hydroxyoctadecadienoylcarnitine [cytosol]. Production of 3-Hydroxyoctadecadienoylcarnitine (No2), encoded by CPT1B.
- 0.0057438 prot_Q92523 [extracellular] + pmet_C16OHc_REV [cytosol] -> L-carnitine [cytosol] + 3-Hydroxyhexadecanoyl Coenzyme A [cytosol]. Production of 3-Hydroxyhexadecanoylcarnitinec (reversible) (No2), encoded by CPT1B.
- 0.0057438 prot_Q92523 [extracellular] + pmet_C16OHc [cytosol] -> CoA [cytosol] + 3-Hydroxyhexadecanoylcarnitine [cytosol]. Production of 3-Hydroxyhexadecanoylcarnitinec (No2), encoded by CPT1B.
- 0.0057438 prot_Q92523 [extracellular] + pmet_C8DCc_REV [cytosol] -> L-carnitine [cytosol] + Suberyl Coenzyme A [cytosol]. Production of Suberylcarnitine (reversible) (No2), encoded by CPT1B.
- H2O [peroxisome] + Sebacoyl Coenzyme A [peroxisome] + 1.5964e-07 prot_O14734 [extracellular] -> CoA [peroxisome] + H+ [peroxisome] + Sebacicacid [peroxisome]. Thioesterification of Sebacoylcoa for Release into Cytosol (No1), encoded by ACOT8.
- H2O + O2 + Sebacoyl Coenzyme A -> pmet_3OHSEBCOAx in the peroxisome. Formation of 3-Hydroxy-Sebacoyl Coa (arm), encoded by (EHHADH and ACOX1) or (ECH1 and ACOX1).
- 1.5288e-07 prot_Q08426 [extracellular] + 1.5288e-07 prot_Q15067 [extracellular] + pmet_3OHSEBCOAx [peroxisome] -> H2O2 [peroxisome] + 3-Hydroxy-Sebacoyl Coenzyme A [peroxisome]. Formation of 3-Hydroxy-Sebacoyl Coa (No1), encoded by EHHADH and ACOX1.
- 12.8601 prot_Q15067 [extracellular] + 12.8601 prot_Q13011 [extracellular] + pmet_3OHSEBCOAx [peroxisome] -> H2O2 [peroxisome] + 3-Hydroxy-Sebacoyl Coenzyme A [peroxisome]. Formation of 3-Hydroxy-Sebacoyl Coa (No2), encoded by ECH1 and ACOX1.
- 4 CoA + 4 H2O + 4 NAD+ + 4 O2 + palmitoyl-CoA -> pmet_FAOXC16080x in the peroxisome. Beta Oxidation of Long Chain Fatty Acid (arm), encoded by (ACAA1 and HSD17B4 and ACOX1) or (ACAA1 and EHHADH and ACOX1).
- 3.5613e-06 prot_Q15067 [extracellular] + 3.5613e-06 prot_P09110 [extracellular] + 3.5613e-06 prot_P51659 [extracellular] + pmet_FAOXC16080x [peroxisome] -> 4 acetyl-CoA [peroxisome] + 4 H+ [peroxisome] + 4 H2O2 [peroxisome] + 4 NADH [peroxisome] + octanoyl-CoA [peroxisome]. Beta Oxidation of Long Chain Fatty Acid (No1), encoded by ACAA1 and HSD17B4 and ACOX1.
- CoA [peroxisome] + H2O [peroxisome] + NAD+ [peroxisome] + O2 [peroxisome] + octanoyl-CoA [peroxisome] + 1.5288e-07 prot_Q08426 [extracellular] + 1.5288e-07 prot_Q15067 [extracellular] + 1.5288e-07 prot_P09110 [extracellular] + 1.5288e-07 prot_P51659 [extracellular] -> acetyl-CoA [peroxisome] + H+ [peroxisome] + H2O2 [peroxisome] + hexanoyl-CoA [peroxisome] + NADH [peroxisome]. Fatty Acid Beta Oxidation (C8->C6), Peroxisomal (No1), encoded by ACAA1 and EHHADH and HSD17B4 and ACOX1.
- CoA [peroxisome] + H2O [peroxisome] + hexanoyl-CoA [peroxisome] + NAD+ [peroxisome] + O2 [peroxisome] + 1.5288e-07 prot_Q08426 [extracellular] + 1.5288e-07 prot_Q15067 [extracellular] + 1.5288e-07 prot_P09110 [extracellular] + 1.5288e-07 prot_P51659 [extracellular] -> acetyl-CoA [peroxisome] + butyryl-CoA [peroxisome] + H+ [peroxisome] + H2O2 [peroxisome] + NADH [peroxisome]. Fatty Acid Beta Oxidation (C6->C4), Peroxisomal (No1), encoded by ACAA1 and EHHADH and HSD17B4 and ACOX1.
- 6.1151e-07 prot_Q08426 [extracellular] + 6.1151e-07 prot_Q15067 [extracellular] + 6.1151e-07 prot_P09110 [extracellular] + pmet_FAOXC16080x [peroxisome] -> 4 acetyl-CoA [peroxisome] + 4 H+ [peroxisome] + 4 H2O2 [peroxisome] + 4 NADH [peroxisome] + octanoyl-CoA [peroxisome]. Beta Oxidation of Long Chain Fatty Acid (No2), encoded by ACAA1 and EHHADH and ACOX1.
- CoA [peroxisome] + H2O [peroxisome] + NAD+ [peroxisome] + O2 [peroxisome] + palmitoyl-CoA [peroxisome] + 1.5288e-07 prot_Q08426 [extracellular] + 1.5288e-07 prot_Q15067 [extracellular] + 1.5288e-07 prot_P09110 [extracellular] + 1.5288e-07 prot_P51659 [extracellular] -> acetyl-CoA [peroxisome] + H+ [peroxisome] + H2O2 [peroxisome] + myristoyl-CoA [peroxisome] + NADH [peroxisome]. Fatty Acid Beta Oxidation (C16->C14), Peroxisomal (No1), encoded by ACAA1 and EHHADH and HSD17B4 and ACOX1.
- CoA [peroxisome] + H2O [peroxisome] + myristoyl-CoA [peroxisome] + NAD+ [peroxisome] + O2 [peroxisome] + 1.5288e-07 prot_Q08426 [extracellular] + 1.5288e-07 prot_Q15067 [extracellular] + 1.5288e-07 prot_P09110 [extracellular] + 1.5288e-07 prot_P51659 [extracellular] -> acetyl-CoA [peroxisome] + H+ [peroxisome] + H2O2 [peroxisome] + lauroyl-CoA [peroxisome] + NADH [peroxisome]. Fatty Acid Beta Oxidation (C14->C12), Peroxisomal (No1), encoded by ACAA1 and EHHADH and HSD17B4 and ACOX1.
- CoA [peroxisome] + H2O [peroxisome] + lauroyl-CoA [peroxisome] + NAD+ [peroxisome] + O2 [peroxisome] + 1.5288e-07 prot_Q08426 [extracellular] + 1.5288e-07 prot_Q15067 [extracellular] + 1.5288e-07 prot_P09110 [extracellular] + 1.5288e-07 prot_P51659 [extracellular] -> acetyl-CoA [peroxisome] + decanoyl-CoA [peroxisome] + H+ [peroxisome] + H2O2 [peroxisome] + NADH [peroxisome]. Fatty Acid Beta Oxidation (C12->C10), Peroxisomal (No1), encoded by ACAA1 and EHHADH and HSD17B4 and ACOX1.
- CoA [peroxisome] + decanoyl-CoA [peroxisome] + H2O [peroxisome] + NAD+ [peroxisome] + O2 [peroxisome] + 1.5288e-07 prot_Q08426 [extracellular] + 1.5288e-07 prot_Q15067 [extracellular] + 1.5288e-07 prot_P09110 [extracellular] + 1.5288e-07 prot_P51659 [extracellular] -> acetyl-CoA [peroxisome] + H+ [peroxisome] + H2O2 [peroxisome] + NADH [peroxisome] + octanoyl-CoA [peroxisome]. Fatty Acid Beta Oxidation (C10->C8), Peroxisomal (No1), encoded by ACAA1 and EHHADH and HSD17B4 and ACOX1.
- 7.215e-06 prot_P43155 [extracellular] + pmet_CSNAT2x_REV [peroxisome] -> L-carnitine [peroxisome] + 4,8 Dimethylnonanoyl Coenzyme A [peroxisome]. Carnitine Dimethyl Nonanoyl Transferase, Revsible, Peroxisomal (reversible) (No2), encoded by CRAT.
- 7.215e-06 prot_P43155 [extracellular] + pmet_CSNAT2x [peroxisome] -> CoA [peroxisome] + 4,8-dimethylnonanoylcarnitine [peroxisome]. Carnitine Dimethyl Nonanoyl Transferase, Revsible, Peroxisomal (No2), encoded by CRAT.
- H2O [peroxisome] + succinyl-CoA [peroxisome] + 1.462e-06 prot_O14734 [extracellular] -> CoA [peroxisome] + H+ [peroxisome] + succinate [peroxisome]. Thioesterification of Succinyl Coenzyme A for Release into Cytosol (No1), encoded by ACOT8.
- H2O + O2 + Adipoyl Coenzyme A -> pmet_3HADICOAx in the peroxisome. Formation of 3-Hydroxy-Adipoyl Coa (arm), encoded by (EHHADH and ACOX1) or (ECH1 and ACOX1).
- 1.5288e-07 prot_Q08426 [extracellular] + 1.5288e-07 prot_Q15067 [extracellular] + pmet_3HADICOAx [peroxisome] -> H2O2 [peroxisome] + 3-Hydroxy-Adipoyl Coenzyme A [peroxisome]. Formation of 3-Hydroxy-Adipoyl Coa (No1), encoded by EHHADH and ACOX1.
- 12.8601 prot_Q15067 [extracellular] + 12.8601 prot_Q13011 [extracellular] + pmet_3HADICOAx [peroxisome] -> H2O2 [peroxisome] + 3-Hydroxy-Adipoyl Coenzyme A [peroxisome]. Formation of 3-Hydroxy-Adipoyl Coa (No2), encoded by ECH1 and ACOX1.
- 0.0057438 prot_Q92523 [extracellular] + pmet_C16DCc_REV [cytosol] -> L-carnitine [cytosol] + Hexadecanedioyl Coenzyme A [cytosol]. Production of Hexadecanedioylcarnitine (reversible) (No2), encoded by CPT1B.
- 0.0057438 prot_Q92523 [extracellular] + pmet_C16DCc [cytosol] -> CoA [cytosol] + Hexadecanedioic Acid Mono-L-Carnitine Ester [cytosol]. Production of Hexadecanedioylcarnitine (No2), encoded by CPT1B.
- 0.0057438 prot_Q92523 [extracellular] + pmet_C162OHc_REV [cytosol] -> L-carnitine [cytosol] + 3-Hydroxy Trans7,10-Hexadecadienoyl Coenzyme A [cytosol]. Production of 3-Hydroxy Hexadecadienoyl Carnitine (reversible) (No2), encoded by CPT1B.
- 0.0057438 prot_Q92523 [extracellular] + pmet_C162OHc [cytosol] -> CoA [cytosol] + 3-Hydroxy Trans7,10-Hexadecadienoyl Carnitine [cytosol]. Production of 3-Hydroxy Hexadecadienoyl Carnitine (No2), encoded by CPT1B.
- 0.0057438 prot_Q92523 [extracellular] + pmet_C161OHc_REV [cytosol] -> L-carnitine [cytosol] + 3-Hydroxyhexadecenoyl Coenzyme A [cytosol]. Production of 3-Hydroxyhexadecenoylcarnitine (reversible) (No2), encoded by CPT1B.
- 0.0057438 prot_Q92523 [extracellular] + pmet_C161OHc [cytosol] -> CoA [cytosol] + 3-Hydroxyhexadecenoylcarnitine [cytosol]. Production of 3-Hydroxyhexadecenoylcarnitine (No2), encoded by CPT1B.
- 0.0057438 prot_Q92523 [extracellular] + pmet_C14OHc_REV [cytosol] -> L-carnitine [cytosol] + (S)-3-hydroxytetradecanoyl-CoA [cytosol]. Production of 3-Hydroxytetradecanoylcarnitine (reversible) (No2), encoded by CPT1B.
- 0.0057438 prot_Q92523 [extracellular] + pmet_C14OHc [cytosol] -> CoA [cytosol] + 3-Hydroxy-Tetradecanoyl Carnitine [cytosol]. Production of 3-Hydroxytetradecanoylcarnitine (No2), encoded by CPT1B.
- 0.0057438 prot_Q92523 [extracellular] + pmet_C142OHc_REV [cytosol] -> L-carnitine [cytosol] + 3-Hydroxy Trans5,8Tetradecadienoyl Coenzyme A [cytosol]. Production of 3-Hydroxytetradeca Dienoyl Carnitine (reversible) (No2), encoded by CPT1B.
- 0.0057438 prot_Q92523 [extracellular] + pmet_C142OHc [cytosol] -> CoA [cytosol] + 3-Hydroxy Trans5,8Tetradecadienoyl Carnitine [cytosol]. Production of 3-Hydroxytetradeca Dienoyl Carnitine (No2), encoded by CPT1B.
- Tetradecadienoyl Coenzyme A [cytosol] -> Tetradecadienoyl Coenzyme A [boundary]. Sink for Tetradecadienoyl Coenzyme A, no gene assigned. Closed in the default model.
- 0.0057438 prot_Q92523 [extracellular] + pmet_C142CPT1_REV [cytosol] -> L-carnitine [cytosol] + Tetradecadienoyl Coenzyme A [cytosol]. Production of Tetradecadienoylcarnitine (reversible) (No2), encoded by CPT1B.
- 0.0057438 prot_Q92523 [extracellular] + pmet_C142CPT1 [cytosol] -> CoA [cytosol] + Tetradecadienoyl Carnitine [cytosol]. Production of Tetradecadienoylcarnitine (No2), encoded by CPT1B.
- 0.0057438 prot_Q92523 [extracellular] + pmet_C141OHc_REV [cytosol] -> L-carnitine [cytosol] + 3-Hydroxy Tetradecenoyl-7 Coenzyme A [cytosol]. Production of 3-Hydroxytetradecenoyl Carnitine (reversible) (No2), encoded by CPT1B.
- 0.0057438 prot_Q92523 [extracellular] + pmet_C141OHc [cytosol] -> CoA [cytosol] + 3-Hydroxy Tetradecenoyl-7-Carnitine [cytosol]. Production of 3-Hydroxytetradecenoyl Carnitine (No2), encoded by CPT1B.
- 0.0057438 prot_Q92523 [extracellular] + pmet_C140CPT1_REV [cytosol] -> L-carnitine [cytosol] + myristoyl-CoA [cytosol]. Production of Myristoylcarnitine (reversible) (No2), encoded by CPT1B.
- 0.0057438 prot_Q92523 [extracellular] + pmet_C140CPT1 [cytosol] -> CoA [cytosol] + tetradecenoylcarnitine(5) [cytosol]. Production of Myristoylcarnitine (No2), encoded by CPT1B.
- 0.0057438 prot_Q92523 [extracellular] + pmet_C12OHc_REV [cytosol] -> L-carnitine [cytosol] + (S)-3-hydroxydodecanoyl-CoA [cytosol]. Production of 3-Ohdodecanoylcarnitinec (reversible) (No2), encoded by CPT1B.
- 0.0057438 prot_Q92523 [extracellular] + pmet_C12OHc [cytosol] -> CoA [cytosol] + 3-Hydroxydodecanoylcarnitine [cytosol]. Production of 3-Ohdodecanoylcarnitinec (No2), encoded by CPT1B.
- 0.0057438 prot_Q92523 [extracellular] + pmet_C120CPT1_REV [cytosol] -> lauroyl-CoA [cytosol] + L-carnitine [cytosol]. Production of Dodecanoylcarnitine (reversible) (No2), encoded by CPT1B.
- 0.0057438 prot_Q92523 [extracellular] + pmet_C120CPT1 [cytosol] -> CoA [cytosol] + Lauroyl Carnitine [cytosol]. Production of Dodecanoylcarnitine (No2), encoded by CPT1B.
- 0.0057438 prot_Q92523 [extracellular] + pmet_C10OHc_REV [cytosol] -> L-carnitine [cytosol] + (S)-hydroxydecanoyl-CoA [cytosol]. Production of 3-Ohdecanoylcarnitinec (reversible) (No2), encoded by CPT1B.
- 0.0057438 prot_Q92523 [extracellular] + pmet_C10OHc [cytosol] -> CoA [cytosol] + 3-Hydroxydecanoylcarnitine [cytosol]. Production of 3-Ohdecanoylcarnitinec (No2), encoded by CPT1B.
- 0.0057438 prot_Q92523 [extracellular] + pmet_C10DCc_REV [cytosol] -> L-carnitine [cytosol] + Sebacoyl Coenzyme A [cytosol]. Production of Sebacoylcarnitine (reversible) (No2), encoded by CPT1B.
- 0.0057438 prot_Q92523 [extracellular] + pmet_C10DCc [cytosol] -> CoA [cytosol] + Sebacoyl Carnitine [cytosol]. Production of Sebacoylcarnitine (No2), encoded by CPT1B.
- 0.0057438 prot_Q92523 [extracellular] + pmet_C100CPT1_REV [cytosol] -> decanoyl-CoA [cytosol] + L-carnitine [cytosol]. Production of Decanoylcarnitine (reversible) (No2), encoded by CPT1B.
- 0.0057438 prot_Q92523 [extracellular] + pmet_C100CPT1 [cytosol] -> CoA [cytosol] + Decanoyl Carnitine [cytosol]. Production of Decanoylcarnitine (No2), encoded by CPT1B.
- 0.0057438 prot_Q92523 [extracellular] + pmet_RTOTALCRNCPT1_REV [cytosol] -> L-carnitine [cytosol] + R Total Coenzyme A [cytosol]. Carnitine Fatty-Acyl Transferase (reversible) (No2), encoded by CPT1B.
- 0.0057438 prot_Q92523 [extracellular] + pmet_RTOTALCRNCPT1 [cytosol] -> CoA [cytosol] + R Total Carnitine [cytosol]. Carnitine Fatty-Acyl Transferase (No2), encoded by CPT1B.
- 0.0057438 prot_Q92523 [extracellular] + pmet_RTOTAL3CRNCPT1_REV [cytosol] -> L-carnitine [cytosol] + R Total 3 Coenzyme A [cytosol]. Carnitine Fatty-Acyl Transferase (reversible) (No2), encoded by CPT1B.
- 0.0057438 prot_Q92523 [extracellular] + pmet_RTOTAL3CRNCPT1 [cytosol] -> CoA [cytosol] + R Total 3 Carnitine [cytosol]. Carnitine Fatty-Acyl Transferase (No2), encoded by CPT1B.
- 0.0057438 prot_Q92523 [extracellular] + pmet_RTOTAL2CRNCPT1_REV [cytosol] -> L-carnitine [cytosol] + R Total 2 Coenzyme A [cytosol]. Carnitine Fatty-Acyl Transferase (reversible) (No2), encoded by CPT1B.
- 0.0057438 prot_Q92523 [extracellular] + pmet_RTOTAL2CRNCPT1 [cytosol] -> CoA [cytosol] + R Total 2 Carnitine [cytosol]. Carnitine Fatty-Acyl Transferase (No2), encoded by CPT1B.
- 0.0057438 prot_Q92523 [extracellular] + pmet_LNLNCACPT1_REV [cytosol] -> L-carnitine [cytosol] + linolenoyl-CoA [cytosol]. Carnitine O-Palmitoyltransferase (reversible) (No2), encoded by CPT1B.
- 0.0057438 prot_Q92523 [extracellular] + pmet_LNLNCACPT1 [cytosol] -> CoA [cytosol] + Alpha-Linolenyl Carnitine [cytosol]. Carnitine O-Palmitoyltransferase (No2), encoded by CPT1B.
- 0.0057438 prot_Q92523 [extracellular] + pmet_ELAIDCPT1_REV [cytosol] -> (2E)-octadecenoyl-CoA [cytosol] + L-carnitine [cytosol]. Carnitine O-Palmitoyltransferase (reversible) (No2), encoded by CPT1B.
- 0.0057438 prot_Q92523 [extracellular] + pmet_ELAIDCPT1 [cytosol] -> (9E)-octadecenoylcarnitine [cytosol] + CoA [cytosol]. Carnitine O-Palmitoyltransferase (No2), encoded by CPT1B.
- 0.0057438 prot_Q92523 [extracellular] + pmet_C181CPT1_REV [cytosol] -> L-carnitine [cytosol] + oleoyl-CoA [cytosol]. Transport of Octadecenoyl Coenzyme A into Mitochondrial Matrix (reversible) (No2), encoded by CPT1B.
- 0.0057438 prot_Q92523 [extracellular] + pmet_C181CPT1 [cytosol] -> CoA [cytosol] + octadecenoylcarnitine(5) [cytosol]. Transport of Octadecenoyl Coenzyme A into Mitochondrial Matrix (No2), encoded by CPT1B.
- 0.0057438 prot_Q92523 [extracellular] + pmet_C161CPT12_REV [cytosol] -> L-carnitine [cytosol] + (2E)-hexadecenoyl-CoA [cytosol]. Carnitine O-Palmitoyltransferase (reversible) (No2), encoded by CPT1B.
- 0.0057438 prot_Q92523 [extracellular] + pmet_C161CPT12 [cytosol] -> CoA [cytosol] + hexadecenoylcarnitine(9) [cytosol]. Carnitine O-Palmitoyltransferase (No2), encoded by CPT1B.
- 0.0057438 prot_Q92523 [extracellular] + pmet_C50CPT1_REV [cytosol] -> L-carnitine [cytosol] + isovaleryl-CoA [cytosol]. Production of Isovalerylcarnitine (reversible) (No2), encoded by CPT1B.
- 0.0057438 prot_Q92523 [extracellular] + pmet_C50CPT1 [cytosol] -> CoA [cytosol] + Isovaleryl Carnitine [cytosol]. Production of Isovalerylcarnitine (No2), encoded by CPT1B.
- H2O [cytosol] + NAD+ [cytosol] + 2(S)-pristanal [cytosol] + 7.9365e-05 prot_P51648 [extracellular] -> 2 H+ [cytosol] + NADH [cytosol] + pristanic acid [cytosol]. Aldehyde Dehydrogenase (Pristanal, NAD) (No1), encoded by ALDH3A2.

Subsystem: Fatty acid oxidation